SRR9205696.asm1 (Gibbons-Lab/2021_microbiome_course_data): Transport, Inner Membrane
Organism: an organism or community that the file does not name
159 reactions and 48 genes.
The model file names no subsystems; reactions are grouped by the subsystem or pathway that their identifiers have in BiGG, VMH, KEGG or MetaCyc, so a group may be only a fragment of its pathway.

1. 1,2 diacylglycerol transport via flipping (periplasm to cytoplasm, n-C14:0) (12DGR140tipp)
   1,2-Diacyl-sn-glycerol (ditetradecanoyl, n-C14:0) [periplasm] → 1,2-Diacyl-sn-glycerol (ditetradecanoyl, n-C14:0) [cytosol]

2. 1,2 diacylglycerol transport via flipping (periplasm to cytoplasm, n-C16:0) (12DGR160tipp)
   1,2-Diacyl-sn-glycerol (dihexadecanoyl, n-C16:0) [periplasm] → 1,2-Diacyl-sn-glycerol (dihexadecanoyl, n-C16:0) [cytosol]

3. 1,2 diacylglycerol transport via flipping (periplasm to cytoplasm, n-C18:0) (12DGR180tipp)
   1,2-Diacyl-sn-glycerol (dioctadecanoyl, n-C18:0) [periplasm] → 1,2-Diacyl-sn-glycerol (dioctadecanoyl, n-C18:0) [cytosol]

4. 1,2 diacylglycerol transport via flipping (periplasm to cytoplasm, n-C18:1) (12DGR181tipp)
   1,2-Diacyl-sn-glycerol (dioctadec-11-enoyl, n-C18:1) [periplasm] → 1,2-Diacyl-sn-glycerol (dioctadec-11-enoyl, n-C18:1) [cytosol]

5. 1,4-alpha-D-glucan transport via ABC system (periplasm) (14GLUCANabcpp)
   1,4-alpha-D-glucan [periplasm] + ATP [cytosol] + H2O [cytosol] → 1,4-alpha-D-glucan [cytosol] + ADP [cytosol] + H+ [cytosol] + Phosphate [cytosol]

6. 2-Acyl-sn-glycero-3-phosphatidate (n-C14:1) transporter via facilitated diffusion (periplasm) (2AGPA141tipp)
   2-tetradec-7-enoyl-sn-glycerol 3-phosphate [periplasm] → 2-tetradec-7-enoyl-sn-glycerol 3-phosphate [cytosol]

7. 2-Acyl-sn-glycero-3-phosphoethanolamine (n-C12:0) transporter via facilitated diffusion (periplasm) (2AGPE120tipp)
   2-Acyl-sn-glycero-3-phosphoethanolamine (n-C12:0) [periplasm] → 2-Acyl-sn-glycero-3-phosphoethanolamine (n-C12:0) [cytosol]

8. 2-Acyl-sn-glycero-3-phosphoethanolamine (n-C14:0) transporter via facilitated diffusion (periplasm) (2AGPE140tipp)
   2-Acyl-sn-glycero-3-phosphoethanolamine (n-C14:0) [periplasm] → 2-Acyl-sn-glycero-3-phosphoethanolamine (n-C14:0) [cytosol]

9. 2-Acyl-sn-glycero-3-phosphoethanolamine (n-C14:1) transporter via facilitated diffusion (periplasm) (2AGPE141tipp)
   2-Acyl-sn-glycero-3-phosphoethanolamine (n-C14:1) [periplasm] → 2-Acyl-sn-glycero-3-phosphoethanolamine (n-C14:1) [cytosol]

10. 2-Acyl-sn-glycero-3-phosphoethanolamine (n-C16:0) transporter via facilitated diffusion (periplasm) (2AGPE160tipp)
   2-Acyl-sn-glycero-3-phosphoethanolamine (n-C16:0) [periplasm] → 2-Acyl-sn-glycero-3-phosphoethanolamine (n-C16:0) [cytosol]
   Genes: k141_44_33

11. 2-Acyl-sn-glycero-3-phosphoethanolamine (n-C16:1) transporter via facilitated diffusion (periplasm) (2AGPE161tipp)
   2-Acyl-sn-glycero-3-phosphoethanolamine (n-C16:1) [periplasm] → 2-Acyl-sn-glycero-3-phosphoethanolamine (n-C16:1) [cytosol]
   Genes: k141_44_33

12. 2-Acyl-sn-glycero-3-phosphoethanolamine (n-C18:0) transporter via facilitated diffusion (periplasm) (2AGPE180tipp)
   2-Acyl-sn-glycero-3-phosphoethanolamine (n-C18:0) [periplasm] → 2-Acyl-sn-glycero-3-phosphoethanolamine (n-C18:0) [cytosol]
   Genes: k141_44_33

13. 2-Acyl-sn-glycero-3-phosphoethanolamine (n-C18:1) transporter via facilitated diffusion (periplasm) (2AGPE181tipp)
   2-Acyl-sn-glycero-3-phosphoethanolamine (n-C18:1) [periplasm] → 2-Acyl-sn-glycero-3-phosphoethanolamine (n-C18:1) [cytosol]
   Genes: k141_44_33

14. 2-Acyl-sn-glycero-3-phosphoglycerol (n-C12:0) transporter via facilitated diffusion (periplasm) (2AGPG120tipp)
   2-Acyl-sn-glycero-3-phosphoglycerol (n-C12:0) [periplasm] → 2-Acyl-sn-glycero-3-phosphoglycerol (n-C12:0) [cytosol]

15. 2-Acyl-sn-glycero-3-phosphoglycerol (n-C14:1) transporter via facilitated diffusion (periplasm) (2AGPG141tipp)
   2-Acyl-sn-glycero-3-phosphoglycerol (n-C14:1) [periplasm] → 2-Acyl-sn-glycero-3-phosphoglycerol (n-C14:1) [cytosol]

16. 2-Acyl-sn-glycero-3-phosphoglycerol (n-C16:0) transporter via facilitated diffusion (periplasm) (2AGPG160tipp)
   2-Acyl-sn-glycero-3-phosphoglycerol (n-C16:0) [periplasm] → 2-Acyl-sn-glycero-3-phosphoglycerol (n-C16:0) [cytosol]
   Genes: k141_44_33

17. 2-Acyl-sn-glycero-3-phosphoglycerol (n-C16:1) transporter via facilitated diffusion (periplasm) (2AGPG161tipp)
   2-Acyl-sn-glycero-3-phosphoglycerol (n-C16:1) [periplasm] → 2-Acyl-sn-glycero-3-phosphoglycerol (n-C16:1) [cytosol]
   Genes: k141_44_33

18. 2-Acyl-sn-glycero-3-phosphoglycerol (n-C18:0) transporter via facilitated diffusion (periplasm) (2AGPG180tipp)
   2-Acyl-sn-glycero-3-phosphoglycerol (n-C18:0) [periplasm] → 2-Acyl-sn-glycero-3-phosphoglycerol (n-C18:0) [cytosol]
   Genes: k141_44_33

19. 2-Acyl-sn-glycero-3-phosphoglycerol (n-C18:1) transporter via facilitated diffusion (periplasm) (2AGPG181tipp)
   2-Acyl-sn-glycero-3-phosphoglycerol (n-C18:1) [periplasm] → 2-Acyl-sn-glycero-3-phosphoglycerol (n-C18:1) [cytosol]
   Genes: k141_44_33

20. D Glycerate 2 phosphate phosphate antiporter periplasm (2PGt6pp)
   D-Glycerate 2-phosphate [periplasm] + Phosphate [cytosol] → D-Glycerate 2-phosphate [cytosol] + Phosphate [periplasm]
   Genes: k141_47_118

21. 3 Phospho D glycerate phosphate antiporter periplasm (3PGt6pp)
   3-Phospho-D-glycerate [periplasm] + Phosphate [cytosol] → 3-Phospho-D-glycerate [cytosol] + Phosphate [periplasm]
   Genes: k141_47_118

22. Adenosine transport in via proton symport (periplasm) (ADNt2pp)
   Adenosine [periplasm] + H+ [periplasm] → Adenosine [cytosol] + H+ [cytosol]
   Genes: k141_57_31

23. D-alanyl-D-alanine (DalaDala) transport via ABC system (periplasm) (ALAALAabcpp)
   D-Alanyl-D-alanine [periplasm] + ATP [cytosol] + H2O [cytosol] → ADP [cytosol] + D-Alanyl-D-alanine [cytosol] + H+ [cytosol] + Phosphate [cytosol]
   Genes: k141_14_492

24. L-alanine transport via ABC system (periplasm) (ALAabcpp)
   L-Alanine [periplasm] + ATP [cytosol] + H2O [cytosol] → ADP [cytosol] + L-Alanine [cytosol] + H+ [cytosol] + Phosphate [cytosol]
   Genes: k141_8_19 or (k141_58_179 and k141_8_19)

25. L-alanine transport in via sodium symport (periplasm) (ALAt4pp)
   L-Alanine [periplasm] + Sodium [periplasm] → L-Alanine [cytosol] + Sodium [cytosol]
   Genes: k141_14_233

26. Ampicilin transport  periplasm (APCtpp)
   Ampicillin [periplasm] → Ampicillin [cytosol]

27. L-aspartate transport via ABC system (periplasm) (ASPabcpp), EC 3.6.3.21
   L-Aspartate [periplasm] + ATP [cytosol] + H2O [cytosol] → ADP [cytosol] + L-Aspartate [cytosol] + H+ [cytosol] + Phosphate [cytosol]
   Genes: k141_34_25 or k141_49_34

28. L-aspartate uptake via facillitated diffusion (ASPtpp)
   L-Aspartate [periplasm] ⇌ L-Aspartate [cytosol]
   Genes: k141_47_182

29. Calcium transport via ABC system (periplasm) (CA2abcpp), EC 3.6.3.8
   ATP [cytosol] + Calcium [periplasm] + H2O [cytosol] → ADP [cytosol] + Calcium [cytosol] + H+ [cytosol] + Phosphate [cytosol]
   Genes: k141_35_214

30. Cadmium (Cd+2) transport out via proton antiport (periplasm) (CD2t4pp)
   Cadmium [cytosol] + H+ [periplasm] + Potassium [periplasm] → Cadmium [periplasm] + H+ [cytosol] + Potassium [cytosol]
   Genes: k141_14_71 or k141_63_28 or (k141_14_71 and k141_36_257) or (k141_36_257 and k141_63_28)

31. L-Cysteinylglycine (Cys-Gly) transport via ABC system (periplasm) (CGLYabcpp)
   ATP [cytosol] + Cys Gly [periplasm] + H2O [cytosol] → ADP [cytosol] + Cys Gly [cytosol] + H+ [cytosol] + Phosphate [cytosol]
   Genes: k141_14_492

32. Choline transport via ABC system (periplasm) (CHLabcpp)
   ATP [cytosol] + Choline [periplasm] + H2O [cytosol] → ADP [cytosol] + Choline [cytosol] + H+ [cytosol] + Phosphate [cytosol]
   Genes: k141_44_114 or k141_49_34

33. Chloramphenicol transport via diffusion  periplasm to cytosol (CMt2ppi)
   Chloramphenicol [periplasm] → Chloramphenicol [cytosol]

34. CO2 transporter via diffusion (periplasm) (CO2tpp)
   CO2 [periplasm] ⇌ CO2 [cytosol]
   Genes: none (spontaneous)

35. Cobalt transport out via proton antiporter (periplasm) (COBALTt4pp)
   Co2+ [cytosol] + H+ [periplasm] + Potassium [periplasm] → Co2+ [periplasm] + H+ [cytosol] + Potassium [cytosol]
   Genes: k141_14_71 or k141_63_28 or (k141_14_71 and k141_36_257) or (k141_36_257 and k141_63_28)

36. Copper transport via ABC system (periplasm) (CUabcpp), EC 3.6.3.4
   ATP [cytosol] + Copper [periplasm] + H2O [cytosol] → ADP [cytosol] + Copper [cytosol] + H+ [cytosol] + Phosphate [cytosol]
   Genes: k141_14_93 or (k141_58_142 and k141_58_202)

37. Cytidine transport in via proton symport (periplasm) (CYTDt2pp)
   Cytidine [periplasm] + H+ [periplasm] → Cytidine [cytosol] + H+ [cytosol]
   Genes: k141_57_31

38. Deoxyadenosine transport in via proton symport (periplasm) (DADNt2pp)
   Deoxyadenosine [periplasm] + H+ [periplasm] → Deoxyadenosine [cytosol] + H+ [cytosol]
   Genes: k141_57_31

39. D-alanine transport via ABC peptide transporter (DALAabcpp)
   D-Alanine [periplasm] + ATP [cytosol] + H2O [cytosol] → ADP [cytosol] + D-Alanine [cytosol] + H+ [cytosol] + Phosphate [cytosol]
   Genes: k141_47_110 and k141_8_19

40. Deoxycytidine transport in via proton symport (periplasm) (DCYTt2pp)
   Deoxycytidine [periplasm] + H+ [periplasm] → Deoxycytidine [cytosol] + H+ [cytosol]
   Genes: k141_57_31

41. Deoxyguanosine transport in via proton symport (periplasm) (DGSNt2pp)
   Deoxyguanosine [periplasm] + H+ [periplasm] → Deoxyguanosine [cytosol] + H+ [cytosol]
   Genes: k141_57_31

42. Deoxyinosine transport in via proton symport (periplasm) (DINSt2pp)
   Deoxyinosine [periplasm] + H+ [periplasm] → Deoxyinosine [cytosol] + H+ [cytosol]
   Genes: k141_57_31

43. Deoxyuridine transport in via proton symport (periplasm) (DURIt2pp)
   Deoxyuridine [periplasm] + H+ [periplasm] → Deoxyuridine [cytosol] + H+ [cytosol]
   Genes: k141_57_31

44. Fructose-6-phosphate transport via phosphate antiport (periplasm) (F6Pt6_2pp)
   D-Fructose 6-phosphate [periplasm] + 2 Phosphate [cytosol] → D-Fructose 6-phosphate [cytosol] + 2 Phosphate [periplasm]
   Genes: k141_47_118

45. Fatty-acid--CoA ligase (pentanoate / valerate transport via vectoral Co-A coupling) (FACOAL50t2pp)
   ATP [cytosol] + CoA [cytosol] + H+ [periplasm] + Pentanoate [periplasm] → AMP [cytosol] + H+ [cytosol] + Diphosphate [cytosol] + Pentanoyl-CoA [cytosol]
   Genes: k141_35_173 or k141_58_73

46. Formaldehyde transport via diffusion (periplasm) (FALDtpp)
   Formaldehyde [periplasm] ⇌ Formaldehyde [cytosol]
   Genes: none (spontaneous)

47. Iron (III) transport via ABC system (GTP) (periplasm) (FE3Gabcpp)
   Iron (Fe3+) [periplasm] + GTP [cytosol] + H2O [cytosol] → Iron (Fe3+) [cytosol] + GDP [cytosol] + H+ [cytosol] + Phosphate [cytosol]
   Genes: k141_49_44

48. Enterochelin transport2 via ABC system periplasm (FEENTER2tpp)
   ATP [cytosol] + Enterochelin [cytosol] + H2O [cytosol] → ADP [cytosol] + Enterochelin [periplasm] + H+ [cytosol] + Phosphate [cytosol]
   Genes: k141_47_35

49. Fumarate transport via diffusion in (periplasm) (FUMt1pp)
   Fumarate [periplasm] ⇌ Fumarate [cytosol]
   Genes: k141_47_182

50. Glucose-6-phosphate transport via phosphate antiport (periplasm) (G6Pt6_2pp)
   D-Glucose 6-phosphate [periplasm] + 2 Phosphate [cytosol] → D-Glucose 6-phosphate [cytosol] + 2 Phosphate [periplasm]
   Genes: k141_47_118

51. D-galactose transport in via proton symport (periplasm) (GALt2pp)
   D-Galactose [periplasm] + H+ [periplasm] → D-Galactose [cytosol] + H+ [cytosol]
   Genes: k141_14_205

52. D-Glucosamine 6-phosphate transport via phosphate antiport (periplasm) (GAM6Pt6_2pp)
   D-Glucosamine 6-phosphate [periplasm] + 2 Phosphate [cytosol] → D-Glucosamine 6-phosphate [cytosol] + 2 Phosphate [periplasm]
   Genes: k141_47_118

53. D-glucuronate transport via proton symport, reversible (periplasm) (GLCURt2rpp)
   D-Glucuronate [periplasm] + H+ [periplasm] → D-Glucuronate [cytosol] + H+ [cytosol]
   Genes: k141_44_15

54. D-glucose transport in via proton symport (periplasm) (GLCt2pp)
   D-Glucose [periplasm] + H+ [periplasm] → D-Glucose [cytosol] + H+ [cytosol]
   Genes: k141_14_205

55. L-glutamine transport via ABC system (periplasm) (GLNabcpp), EC 3.6.3.21
   ATP [cytosol] + L-Glutamine [periplasm] + H2O [cytosol] → ADP [cytosol] + L-Glutamine [cytosol] + H+ [cytosol] + Phosphate [cytosol]
   Genes: k141_34_25 or k141_49_34

56. L-glutamate transport via ABC system (periplasm) (GLUabcpp), EC 3.6.3.21
   ATP [cytosol] + L-Glutamate [periplasm] + H2O [cytosol] → ADP [cytosol] + L-Glutamate [cytosol] + H+ [cytosol] + Phosphate [cytosol]
   Genes: k141_34_25 or k141_49_34

57. Glycerol-3-phosphate : phosphate antiporter (periplasm) (GLYC3Pt6pp)
   Glycerol 3-phosphate [periplasm] + Phosphate [cytosol] → Glycerol 3-phosphate [cytosol] + Phosphate [periplasm]
   Genes: k141_47_118

58. Glycerol transport via channel (periplasm) (GLYCtpp)
   Glycerol [cytosol] ⇌ Glycerol [periplasm]
   Genes: none (spontaneous)

59. Guanosine transport in via proton symport (periplasm) (GSNt2pp)
   Guanosine [periplasm] + H+ [periplasm] → Guanosine [cytosol] + H+ [cytosol]
   Genes: k141_57_31

60. Glutathione export via ABC system (cytoplasm to periplasm) (GTHRDabc2pp)
   ATP [cytosol] + Reduced glutathione [cytosol] + H2O [cytosol] → ADP [cytosol] + Reduced glutathione [periplasm] + H+ [cytosol] + Phosphate [cytosol]
   Genes: k141_47_35

61. H2O transport via diffusion (periplasm) (H2Otpp)
   H2O [periplasm] ⇌ H2O [cytosol]
   Genes: none (spontaneous)

62. Hydrogen transport diffusion (periplasm) (H2tpp)
   Hydrogen [periplasm] ⇌ Hydrogen [cytosol]
   Genes: none (spontaneous)

63. Mercury  Hg2  transport via diffusion  periplasm to cytoplasm (HG2tppi)
   Mercury charged 2 [periplasm] → Mercury charged 2 [cytosol]

64. H+/K+ gastric/non-gastric P-ATPase and ABC ATPase (periplasm) (HKtpp), EC 3.6.3.10, 3.6.3.12
   ATP [cytosol] + H2O [cytosol] + Potassium [periplasm] → ADP [cytosol] + H+ [periplasm] + Potassium [cytosol] + Phosphate [cytosol]
   Genes: k141_14_197 and k141_14_198 and k141_14_199

65. L-isoleucine transport via ABC system (periplasm) (ILEabcpp)
   ATP [cytosol] + H2O [cytosol] + L-Isoleucine [periplasm] → ADP [cytosol] + H+ [cytosol] + L-Isoleucine [cytosol] + Phosphate [cytosol]
   Genes: k141_34_25 or k141_58_179 or k141_8_19 or (k141_47_110 and k141_8_19) or (k141_58_179 and k141_8_19)

66. Indole transport via proton symport, irreversible (periplasm) (INDOLEt2pp)
   H+ [periplasm] + Indole [periplasm] → H+ [cytosol] + Indole [cytosol]
   Genes: k141_49_47 or k141_58_119 or (k141_14_71 and k141_49_47) or (k141_14_71 and k141_58_119)

67. Inosine transport in via proton symport (periplasm) (INSt2pp)
   H+ [periplasm] + Inosine [periplasm] → H+ [cytosol] + Inosine [cytosol]
   Genes: k141_57_31

68. Lactose transport via proton aniport (periplasm) (LCTSt3ipp)
   H+ [periplasm] + Lactose [cytosol] → H+ [cytosol] + Lactose [periplasm]
   Genes: k141_34_17

69. L-leucine transport via ABC system (periplasm) (LEUabcpp)
   ATP [cytosol] + H2O [cytosol] + L-Leucine [periplasm] → ADP [cytosol] + H+ [cytosol] + L-Leucine [cytosol] + Phosphate [cytosol]
   Genes: k141_34_25 or k141_58_179 or k141_8_19 or (k141_47_110 and k141_8_19) or (k141_58_179 and k141_8_19)

70. L-lysine transport via ABC system (periplasm) (LYSabcpp), EC 3.6.3.21
   ATP [cytosol] + H2O [cytosol] + L-Lysine [periplasm] → ADP [cytosol] + H+ [cytosol] + L-Lysine [cytosol] + Phosphate [cytosol]
   Genes: k141_34_25

71. L-Lyxose transport via proton symport (periplasm) (LYXt2pp)
   H+ [periplasm] + L-Lyxose [periplasm] → H+ [cytosol] + L-Lyxose [cytosol]
   Genes: k141_36_24

72. Mannose-6-phosphate transport via phosphate antiport (periplasm) (MAN6Pt6_2pp)
   D-Mannose 6-phosphate [periplasm] + 2 Phosphate [cytosol] → D-Mannose 6-phosphate [cytosol] + 2 Phosphate [periplasm]
   Genes: k141_47_118

73. Methanol reversible transport via diffusion (periplasm) (MEOHtrpp)
   Methanol [periplasm] ⇌ Methanol [cytosol]
   Genes: none (spontaneous)

74. L-methionine transport via ABC system (periplasm) (METabcpp)
   ATP [cytosol] + H2O [cytosol] + L-Methionine [periplasm] → ADP [cytosol] + H+ [cytosol] + L-Methionine [cytosol] + Phosphate [cytosol]
   Genes: k141_34_25 or k141_44_183 or k141_63_66

75. Magnesium transport in via proton symport (periplasm) (MGt2pp)
   H+ [periplasm] + Magnesium [periplasm] → H+ [cytosol] + Magnesium [cytosol]
   Genes: k141_44_157

76. Manganese (Mn+2) transport in via proton symport (periplasm) (MNt2pp)
   H+ [periplasm] + Manganese [periplasm] → H+ [cytosol] + Manganese [cytosol]
   Genes: k141_10_17 or k141_58_202

77. Passive diffusion (M_XYLtpp)
   M-Xylene [periplasm] ⇌ M-Xylene [cytosol]

78. Ammonia transport out via proton antiport (NH4t3pp)
   H+ [periplasm] + Ammonium [cytosol] → H+ [cytosol] + Ammonium [periplasm]
   Genes: k141_30_14

79. Nickel transport out via antiport (periplasm) (NI2t4pp)
   H+ [periplasm] + Potassium [periplasm] + Nickel [cytosol] → H+ [cytosol] + Potassium [cytosol] + Nickel [periplasm]
   Genes: k141_14_71 or k141_63_28 or (k141_14_71 and k141_36_257) or (k141_36_257 and k141_63_28)

80. Phosphatidate transport via ABC system (n-C12:0, periplasm) (PA120abcpp)
   ATP [cytosol] + H2O [cytosol] + 1,2-didodecanoyl-sn-glycerol 3-phosphate [cytosol] → ADP [cytosol] + H+ [cytosol] + 1,2-didodecanoyl-sn-glycerol 3-phosphate [periplasm] + Phosphate [cytosol]
   Genes: k141_47_35

81. Phosphatidate transport via ABC system (n-C14:0, periplasm) (PA140abcpp)
   ATP [cytosol] + H2O [cytosol] + 1,2-ditetradecanoyl-sn-glycerol 3-phosphate [cytosol] → ADP [cytosol] + H+ [cytosol] + 1,2-ditetradecanoyl-sn-glycerol 3-phosphate [periplasm] + Phosphate [cytosol]
   Genes: k141_47_35

82. Phosphatidate transport via ABC system (n-C14:1, periplasm) (PA141abcpp)
   ATP [cytosol] + H2O [cytosol] + 1,2-ditetradec-7-enoyl-sn-glycerol 3-phosphate [cytosol] → ADP [cytosol] + H+ [cytosol] + 1,2-ditetradec-7-enoyl-sn-glycerol 3-phosphate [periplasm] + Phosphate [cytosol]
   Genes: k141_47_35

83. Phosphatidate transport via ABC system (n-C16:0, periplasm) (PA160abcpp)
   ATP [cytosol] + H2O [cytosol] + 1,2-dihexadecanoyl-sn-glycerol 3-phosphate [cytosol] → ADP [cytosol] + H+ [cytosol] + 1,2-dihexadecanoyl-sn-glycerol 3-phosphate [periplasm] + Phosphate [cytosol]
   Genes: k141_47_35

84. Phosphatidate transport via ABC system (n-C16:1, periplasm) (PA161abcpp)
   ATP [cytosol] + H2O [cytosol] + 1,2-dihexadec-9-enoyl-sn-glycerol 3-phosphate [cytosol] → ADP [cytosol] + H+ [cytosol] + 1,2-dihexadec-9-enoyl-sn-glycerol 3-phosphate [periplasm] + Phosphate [cytosol]
   Genes: k141_47_35

85. Phosphatidate transport via ABC system (n-C18:0, periplasm) (PA180abcpp)
   ATP [cytosol] + H2O [cytosol] + 1,2-dioctadecanoyl-sn-glycerol 3-phosphate [cytosol] → ADP [cytosol] + H+ [cytosol] + 1,2-dioctadecanoyl-sn-glycerol 3-phosphate [periplasm] + Phosphate [cytosol]
   Genes: k141_47_35

86. Phosphatidate transport via ABC system (n-C18:1, periplasm) (PA181abcpp)
   ATP [cytosol] + H2O [cytosol] + 1,2-dioctadec-11-enoyl-sn-glycerol 3-phosphate [cytosol] → ADP [cytosol] + H+ [cytosol] + 1,2-dioctadec-11-enoyl-sn-glycerol 3-phosphate [periplasm] + Phosphate [cytosol]
   Genes: k141_47_35

87. Phosphatidylethanolamine transport via ABC system (n-C12:0, periplasm) (PE120abcpp)
   ATP [cytosol] + H2O [cytosol] + Phosphatidylethanolamine (didodecanoyl, n-C12:0) [cytosol] → ADP [cytosol] + H+ [cytosol] + Phosphatidylethanolamine (didodecanoyl, n-C12:0) [periplasm] + Phosphate [cytosol]
   Genes: k141_47_35

88. Phosphatidylethanolamine transport via ABC system (n-C14:0, periplasm) (PE140abcpp)
   ATP [cytosol] + H2O [cytosol] + Phosphatidylethanolamine (ditetradecanoyl, n-C14:0) [cytosol] → ADP [cytosol] + H+ [cytosol] + Phosphatidylethanolamine (ditetradecanoyl, n-C14:0) [periplasm] + Phosphate [cytosol]
   Genes: k141_47_35

89. Phosphatidylethanolamine transport via ABC system (n-C14:1, periplasm) (PE141abcpp)
   ATP [cytosol] + H2O [cytosol] + Phosphatidylethanolamine (ditetradec-7-enoyl, n-C14:1) [cytosol] → ADP [cytosol] + H+ [cytosol] + Phosphatidylethanolamine (ditetradec-7-enoyl, n-C14:1) [periplasm] + Phosphate [cytosol]
   Genes: k141_47_35

90. Phosphatidylethanolamine transport via ABC system (n-C16:0, periplasm) (PE160abcpp)
   ATP [cytosol] + H2O [cytosol] + Phosphatidylethanolamine (dihexadecanoyl, n-C16:0) [cytosol] → ADP [cytosol] + H+ [cytosol] + Phosphatidylethanolamine (dihexadecanoyl, n-C16:0) [periplasm] + Phosphate [cytosol]
   Genes: k141_47_35

91. Phosphatidylethanolamine transport via ABC system (n-C16:1, periplasm) (PE161abcpp)
   ATP [cytosol] + H2O [cytosol] + Phosphatidylethanolamine (dihexadec-9enoyl, n-C16:1) [cytosol] → ADP [cytosol] + H+ [cytosol] + Phosphatidylethanolamine (dihexadec-9enoyl, n-C16:1) [periplasm] + Phosphate [cytosol]
   Genes: k141_47_35

92. Phosphatidylethanolamine transport via ABC system (n-C18:0, periplasm) (PE180abcpp)
   ATP [cytosol] + H2O [cytosol] + Phosphatidylethanolamine (dioctadecanoyl, n-C18:0) [cytosol] → ADP [cytosol] + H+ [cytosol] + Phosphatidylethanolamine (dioctadecanoyl, n-C18:0) [periplasm] + Phosphate [cytosol]
   Genes: k141_47_35

93. Phosphatidylethanolamine transport via ABC system (n-C18:1, periplasm) (PE181abcpp)
   ATP [cytosol] + H2O [cytosol] + Phosphatidylethanolamine (dioctadec-11-enoyl, n-C18:1) [cytosol] → ADP [cytosol] + H+ [cytosol] + Phosphatidylethanolamine (dioctadec-11-enoyl, n-C18:1) [periplasm] + Phosphate [cytosol]
   Genes: k141_47_35

94. Phosphoenolpyruvate phosphate antiporter periplasm (PEPt6pp)
   Phosphoenolpyruvate [periplasm] + Phosphate [cytosol] → Phosphoenolpyruvate [cytosol] + Phosphate [periplasm]
   Genes: k141_47_118

95. N-Acetyl-D-glucosamine transport via PEP:Pyr PTS  (periplasm) (ACGAptspp)
   N-Acetyl-D-glucosamine [periplasm] + Phosphoenolpyruvate [cytosol] → N-Acetyl-D-glucosamine 6-phosphate [cytosol] + Pyruvate [cytosol]
   Genes: k141_49_61 or (k141_49_61 and k141_49_62)

96. N-acetylmuramate transport via PEP:Pyr PTS (periplasm) (ACMUMptspp)
   N-Acetylmuramate [periplasm] + Phosphoenolpyruvate [cytosol] → N-acetylmuramate 6-phosphate [cytosol] + Pyruvate [cytosol]
   Genes: k141_49_61 and k141_49_62

97. Cellobiose transport via PEPPyr PTS (CELBpts)
   Cellobiose [extracellular space] + Phosphoenolpyruvate [cytosol] → 6-Phospho-beta-D-glucosyl-(1,4)-D-glucose [cytosol] + Pyruvate [cytosol]
   Genes: k141_49_62 or (k141_49_61 and k141_49_62)

98. Fructose transport via PEP:Pyr PTS (f6p generating) (periplasm) (FRUpts2pp)
   D-Fructose [periplasm] + Phosphoenolpyruvate [cytosol] → D-Fructose 6-phosphate [cytosol] + Pyruvate [cytosol]
   Genes: k141_49_61 or (k141_49_61 and k141_49_62)

99. D-fructose transport via PEP:Pyr PTS (periplasm) (FRUptspp)
   D-Fructose [periplasm] + Phosphoenolpyruvate [cytosol] → D-Fructose 1-phosphate [cytosol] + Pyruvate [cytosol]
   Genes: k141_49_62 or (k141_49_60 and k141_49_61) or (k141_49_60 and k141_49_61 and k141_49_62)

100. D-glucose transport via PEP:Pyr PTS (periplasm) (GLCptspp)
   D-Glucose [periplasm] + Phosphoenolpyruvate [cytosol] → D-Glucose 6-phosphate [cytosol] + Pyruvate [cytosol]
   Genes: k141_49_61 or (k141_49_61 and k141_49_62)

101. Mannitol transport via PEP:Pyr PTS (periplasm) (MNLptspp)
   D-Mannitol [periplasm] + Phosphoenolpyruvate [cytosol] → D-Mannitol 1-phosphate [cytosol] + Pyruvate [cytosol]
   Genes: (k141_49_60 and k141_49_61) or (k141_49_61 and k141_49_62) or (k141_49_60 and k141_49_61 and k141_49_62)

102. Phosphatidylglycerol transport via ABC system (n-C12:0, periplasm) (PG120abcpp)
   ATP [cytosol] + H2O [cytosol] + Phosphatidylglycerol (didodecanoyl, n-C12:0) [cytosol] → ADP [cytosol] + H+ [cytosol] + Phosphatidylglycerol (didodecanoyl, n-C12:0) [periplasm] + Phosphate [cytosol]
   Genes: k141_47_35

103. Phosphatidylglycerol transport via ABC system (n-C14:0, periplasm) (PG140abcpp)
   ATP [cytosol] + H2O [cytosol] + Phosphatidylglycerol (ditetradecanoyl, n-C14:0) [cytosol] → ADP [cytosol] + H+ [cytosol] + Phosphatidylglycerol (ditetradecanoyl, n-C14:0) [periplasm] + Phosphate [cytosol]
   Genes: k141_47_35

104. Phosphatidylglycerol transport via ABC system (n-C14:1, periplasm) (PG141abcpp)
   ATP [cytosol] + H2O [cytosol] + Phosphatidylglycerol (ditetradec-7-enoyl, n-C14:1) [cytosol] → ADP [cytosol] + H+ [cytosol] + Phosphatidylglycerol (ditetradec-7-enoyl, n-C14:1) [periplasm] + Phosphate [cytosol]
   Genes: k141_47_35

105. Phosphatidylglycerol transport via ABC system (n-C16:0, periplasm) (PG160abcpp)
   ATP [cytosol] + H2O [cytosol] + Phosphatidylglycerol (dihexadecanoyl, n-C16:0) [cytosol] → ADP [cytosol] + H+ [cytosol] + Phosphatidylglycerol (dihexadecanoyl, n-C16:0) [periplasm] + Phosphate [cytosol]
   Genes: k141_47_35

106. Phosphatidylglycerol transport via ABC system (n-C16:1, periplasm) (PG161abcpp)
   ATP [cytosol] + H2O [cytosol] + Phosphatidylglycerol (dihexadec-9-enoyl, n-C16:1) [cytosol] → ADP [cytosol] + H+ [cytosol] + Phosphatidylglycerol (dihexadec-9-enoyl, n-C16:1) [periplasm] + Phosphate [cytosol]
   Genes: k141_47_35

107. Phosphatidylglycerol transport via ABC system (n-C18:0, periplasm) (PG180abcpp)
   ATP [cytosol] + H2O [cytosol] + Phosphatidylglycerol (dioctadecanoyl, n-C18:0) [cytosol] → ADP [cytosol] + H+ [cytosol] + Phosphatidylglycerol (dioctadecanoyl, n-C18:0) [periplasm] + Phosphate [cytosol]
   Genes: k141_47_35

108. Phosphatidylglycerol transport via ABC system (n-C18:1, periplasm) (PG181abcpp)
   ATP [cytosol] + H2O [cytosol] + Phosphatidylglycerol (dioctadec-11-enoyl, n-C18:1) [cytosol] → ADP [cytosol] + H+ [cytosol] + Phosphatidylglycerol (dioctadec-11-enoyl, n-C18:1) [periplasm] + Phosphate [cytosol]
   Genes: k141_47_35

109. Phosphatidylglycerophosphate transport via ABC system (n-C12:0, periplasm) (PGP120abcpp)
   ATP [cytosol] + H2O [cytosol] + Phosphatidylglycerophosphate (didodecanoyl, n-C12:0) [cytosol] → ADP [cytosol] + H+ [cytosol] + Phosphatidylglycerophosphate (didodecanoyl, n-C12:0) [periplasm] + Phosphate [cytosol]
   Genes: k141_47_35

110. Phosphatidylglycerophosphate transport via ABC system (n-C14:0, periplasm) (PGP140abcpp)
   ATP [cytosol] + H2O [cytosol] + Phosphatidylglycerophosphate (ditetradecanoyl, n-C14:0) [cytosol] → ADP [cytosol] + H+ [cytosol] + Phosphatidylglycerophosphate (ditetradecanoyl, n-C14:0) [periplasm] + Phosphate [cytosol]
   Genes: k141_47_35

111. Phosphatidylglycerophosphate transport via ABC system (n-C14:1, periplasm) (PGP141abcpp)
   ATP [cytosol] + H2O [cytosol] + Phosphatidylglycerophosphate (ditetradec-7-enoyl, n-C14:1) [cytosol] → ADP [cytosol] + H+ [cytosol] + Phosphatidylglycerophosphate (ditetradec-7-enoyl, n-C14:1) [periplasm] + Phosphate [cytosol]
   Genes: k141_47_35

112. Phosphatidylglycerophosphate transport via ABC system (n-C16:0, periplasm) (PGP160abcpp)
   ATP [cytosol] + H2O [cytosol] + Phosphatidylglycerophosphate (dihexadecanoyl, n-C16:0) [cytosol] → ADP [cytosol] + H+ [cytosol] + Phosphatidylglycerophosphate (dihexadecanoyl, n-C16:0) [periplasm] + Phosphate [cytosol]
   Genes: k141_47_35

113. Phosphatidylglycerophosphate transport via ABC system (n-C16:1, periplasm) (PGP161abcpp)
   ATP [cytosol] + H2O [cytosol] + Phosphatidylglycerophosphate (dihexadec-9-enoyl, n-C16:1) [cytosol] → ADP [cytosol] + H+ [cytosol] + Phosphatidylglycerophosphate (dihexadec-9-enoyl, n-C16:1) [periplasm] + Phosphate [cytosol]
   Genes: k141_47_35

114. Phosphatidylglycerophosphate transport via ABC system (n-C18:0, periplasm) (PGP180abcpp)
   ATP [cytosol] + H2O [cytosol] + Phosphatidylglycerophosphate (dioctadecanoyl, n-C18:0) [cytosol] → ADP [cytosol] + H+ [cytosol] + Phosphatidylglycerophosphate (dioctadecanoyl, n-C18:0) [periplasm] + Phosphate [cytosol]
   Genes: k141_47_35

115. Phosphatidylglycerophosphate transport via ABC system (n-C18:1, periplasm) (PGP181abcpp)
   ATP [cytosol] + H2O [cytosol] + Phosphatidylglycerophosphate (dioctadec-11-enoyl, n-C18:1) [cytosol] → ADP [cytosol] + H+ [cytosol] + Phosphatidylglycerophosphate (dioctadec-11-enoyl, n-C18:1) [periplasm] + Phosphate [cytosol]
   Genes: k141_47_35

116. Protoheme transport via ABC system  periplasm to cytosol (PHEME2abcpp)
   ATP [cytosol] + H2O [cytosol] + Protoheme [periplasm] → ADP [cytosol] + H+ [cytosol] + Protoheme [cytosol] + Phosphate [cytosol]
   Genes: k141_14_355

117. Phosphate transport in via three Na+ symporter (periplasm) (PIt7ipp)
   3 Sodium [periplasm] + Phosphate [periplasm] → 3 Sodium [cytosol] + Phosphate [cytosol]

118. Inorganic diphosphatase (one proton translocation) (periplasm) (PPA_1pp), EC 3.6.1.1
   H2O [cytosol] + Diphosphate [cytosol] → H+ [periplasm] + 2 Phosphate [cytosol]
   Genes: k141_20_46

119. L-Prolinylglycine (Pro-Gly) transport via ABC system (periplasm) (PROGLYabcpp)
   ATP [cytosol] + H2O [cytosol] + L-Prolinylglycine [periplasm] → ADP [cytosol] + H+ [cytosol] + Phosphate [cytosol] + L-Prolinylglycine [cytosol]
   Genes: k141_14_492

120. Putrescine transport via ABC system (periplasm) (PTRCabcpp), EC 3.6.3.31
   ATP [cytosol] + H2O [cytosol] + Putrescine [periplasm] → ADP [cytosol] + H+ [cytosol] + Phosphate [cytosol] + Putrescine [cytosol]
   Genes: k141_47_114 or k141_49_34

121. P methyltoluene passive diffusion (P_XYLtpp)
   P-methyltoluene [periplasm] → P-methyltoluene [cytosol]

122. R 3 Hydroxy acid transport diffusion C50   periplasm (RHA50tpp)
   3 Hydroxypentanoic acid [periplasm] ⇌ 3 Hydroxypentanoic acid [cytosol]

123. L-rhamnose transport via proton symport (periplasm) (RMNtpp)
   H+ [periplasm] + L-Rhamnose [periplasm] → H+ [cytosol] + L-Rhamnose [cytosol]
   Genes: k141_36_24

124. Salmochelin S4 transport via ABC system periplasm (SALCHS4abcpp)
   ATP [cytosol] + H2O [cytosol] + Salmochelin-S4 [cytosol] → ADP [cytosol] + H+ [cytosol] + Phosphate [cytosol] + Salmochelin-S4 [periplasm]
   Genes: k141_47_35

125. Sulfite transport via ABC system (periplasm) (SO3abcpp)
   ATP [cytosol] + H2O [cytosol] + Sulfite [periplasm] → ADP [cytosol] + H+ [cytosol] + Phosphate [cytosol] + Sulfite [cytosol]
   Genes: k141_14_492 or k141_63_66

126. Spermidine transport via ABC system (periplasm) (SPMDabcpp), EC 3.6.3.31
   ATP [cytosol] + H2O [cytosol] + Spermidine [periplasm] → ADP [cytosol] + H+ [cytosol] + Phosphate [cytosol] + Spermidine [cytosol]
   Genes: k141_49_34

127. Succinate transport via diffusion in (periplasm) (SUCCt1pp)
   Succinate [periplasm] ⇌ Succinate [cytosol]
   Genes: k141_47_182

128. Thymidine transport in via proton symport (periplasm) (THMDt2pp)
   H+ [periplasm] + Thymidine [periplasm] → H+ [cytosol] + Thymidine [cytosol]
   Genes: k141_57_31

129. L-threonine transport via ABC system (periplasm) (THRabcpp)
   ATP [cytosol] + H2O [cytosol] + L-Threonine [periplasm] → ADP [cytosol] + H+ [cytosol] + Phosphate [cytosol] + L-Threonine [cytosol]
   Genes: k141_58_179 or k141_8_19 or (k141_58_179 and k141_8_19)

130. Trinitrotoluene transport via diffusion  periplasm to cytosol  irreversible (TNTtpp)
   2 4 6 Trinitrotoluene [periplasm] → 2 4 6 Trinitrotoluene [cytosol]

131. Toluene transport via diffusion (TOLtpp)
   Toluene [periplasm] → Toluene [cytosol]

132. Tetracycline transport (TTRCYCt2pp)
   H+ [periplasm] + Tetracycline [periplasm] → H+ [cytosol] + Tetracycline [cytosol]

133. Urea transport via facilitate diffusion (periplasm) (UREAtpp)
   Urea [periplasm] ⇌ Urea [cytosol]

134. Uridine transport in via proton symport (periplasm) (URIt2pp)
   H+ [periplasm] + Uridine [periplasm] → H+ [cytosol] + Uridine [cytosol]
   Genes: k141_57_31

135. L-valine transport via ABC system (periplasm) (VALabcpp)
   ATP [cytosol] + H2O [cytosol] + L-Valine [periplasm] → ADP [cytosol] + H+ [cytosol] + Phosphate [cytosol] + L-Valine [cytosol]
   Genes: k141_34_25 or k141_58_179 or k141_8_19 or (k141_47_110 and k141_8_19) or (k141_58_179 and k141_8_19)

136. Xanthosine transport via proton symport (periplasm) (XTSNt2rpp)
   H+ [periplasm] + Xanthosine [periplasm] → H+ [cytosol] + Xanthosine [cytosol]
   Genes: k141_57_31

137. D-xylose transport in via proton symport (periplasm) (XYLt2pp)
   H+ [periplasm] + D-Xylose [periplasm] → H+ [cytosol] + D-Xylose [cytosol]
   Genes: k141_14_205

138. Zinc transport out via antiport (periplasm) (ZN2t4pp)
   H+ [periplasm] + Potassium [periplasm] + Zinc [cytosol] → H+ [cytosol] + Potassium [cytosol] + Zinc [periplasm]
   Genes: k141_14_71 or k141_63_28 or (k141_14_71 and k141_36_257) or (k141_36_257 and k141_63_28)

139. L-arabinose transport via ABC system (periplasm) (ARBabcpp), EC 3.6.3.17
   L-Arabinose [periplasm] + ATP [cytosol] + H2O [cytosol] → ADP [cytosol] + L-Arabinose [cytosol] + H+ [cytosol] + Phosphate [cytosol]
   Genes: k141_47_110

140. L-arabinose transport via proton antiport (periplasm) (ARBt3ipp)
   L-Arabinose [cytosol] + H+ [periplasm] → L-Arabinose [periplasm] + H+ [cytosol]
   Genes: k141_34_17

141. L-arabinose transport via proton symport (periplasm) (ARBt2rpp)
   L-Arabinose [periplasm] + H+ [periplasm] → L-Arabinose [cytosol] + H+ [cytosol]
   Genes: k141_14_205 or k141_30_19

142. Chromate transport via ABC system (periplasm) (CRO4abcpp)
   ATP [cytosol] + Chromate [periplasm] + H2O [cytosol] → ADP [cytosol] + Chromate [cytosol] + H+ [cytosol] + Phosphate [cytosol]
   Genes: k141_14_492 or k141_63_66

143. Chromate transport out via proton antiport (cytoplasm to periplasm) (CRO4t3pp)
   Chromate [cytosol] + H+ [periplasm] → Chromate [periplasm] + H+ [cytosol]
   Genes: k141_52_12 and k141_52_13

144. L-cysteine export via ABC system (cytoplasm to periplasm) (CYSabc2pp), EC 3.6.3.21
   ATP [cytosol] + L-Cysteine [cytosol] + H2O [cytosol] → ADP [cytosol] + L-Cysteine [periplasm] + H+ [cytosol] + Phosphate [cytosol]
   Genes: k141_47_35

145. L-cysteine uptake via ABC system (periplasm) (CYSabcpp), EC 3.6.3.21
   ATP [cytosol] + L-Cysteine [periplasm] + H2O [cytosol] → ADP [cytosol] + L-Cysteine [cytosol] + H+ [cytosol] + Phosphate [cytosol]
   Genes: k141_44_183

146. L-cysteine export via facilitated transport (CYStpp)
   L-Cysteine [cytosol] → L-Cysteine [periplasm]
   Genes: k141_63_60

147. D-arabinose transport via ABC system (periplasm) (DARBabcpp)
   D Arabinose [periplasm] + ATP [cytosol] + H2O [cytosol] → ADP [cytosol] + D Arabinose [cytosol] + H+ [cytosol] + Phosphate [cytosol]
   Genes: k141_47_110

148. D-arabinose transport via proton antiport (periplasm) (DARBt3ipp)
   D Arabinose [cytosol] + H+ [periplasm] → D Arabinose [periplasm] + H+ [cytosol]
   Genes: k141_34_17

149. D-arabinose transport via proton symport (periplasm) (DARBt2rpp)
   D Arabinose [periplasm] + H+ [periplasm] → D Arabinose [cytosol] + H+ [cytosol]
   Genes: k141_14_205 or k141_30_19

150. Iron (II) transport via ABC system (GTP) (periplasm) (FE2Gabcpp)
   Fe2+ [periplasm] + GTP [cytosol] + H2O [cytosol] → Fe2+ [cytosol] + GDP [cytosol] + H+ [cytosol] + Phosphate [cytosol]
   Genes: k141_49_44

151. Iron(II) transport out via antiport (periplasm) (FE2t4pp)
   Fe2+ [cytosol] + H+ [periplasm] + Potassium [periplasm] → Fe2+ [periplasm] + H+ [cytosol] + Potassium [cytosol]
   Genes: k141_14_71 or k141_63_28 or (k141_14_71 and k141_36_257) or (k141_36_257 and k141_63_28)

152. Formate transport via proton symport (uptake only, periplasm) (FORt2pp)
   Formate [periplasm] + H+ [periplasm] → Formate [cytosol] + H+ [cytosol]
   Genes: k141_63_99

153. Formate transport via diffusion (cytoplasm to periplasm) (FORtppi)
   Formate [cytosol] → Formate [periplasm]
   Genes: k141_63_99

154. Glycine betaine transport via ABC system (periplasm) (GLYBabcpp)
   ATP [cytosol] + Glycine betaine [periplasm] + H2O [cytosol] → ADP [cytosol] + Glycine betaine [cytosol] + H+ [cytosol] + Phosphate [cytosol]
   Genes: k141_44_114 or k141_49_34 or k141_8_19

155. Glycine betaine transport via proton antiport (periplasm) (GLYBt3pp)
   Glycine betaine [cytosol] + H+ [periplasm] → Glycine betaine [periplasm] + H+ [cytosol]

156. Glycine transport in via sodium symport (periplasm) (GLYt4pp)
   Glycine [periplasm] + Sodium [periplasm] → Glycine [cytosol] + Sodium [cytosol]
   Genes: k141_14_233

157. Glycine transport via facillitated diffusion (GLYtpp)
   Glycine [cytosol] ⇌ Glycine [periplasm]

158. Melibiose transport in via symport (periplasm) (MELIBt2pp)
   H+ [periplasm] + Melibiose [periplasm] → H+ [cytosol] + Melibiose [cytosol]

159. Melibiose transport in via antiport (periplasm) (MELIBt3ipp)
   H+ [periplasm] + Melibiose [cytosol] → H+ [cytosol] + Melibiose [periplasm]
   Genes: k141_34_17

Genes: k141_44_33, k141_47_118, k141_49_61, k141_49_62, k141_57_31, k141_14_492, k141_8_19, k141_58_179, k141_14_233, k141_47_110, k141_14_205, k141_30_19, k141_34_17, k141_34_25, k141_49_34, k141_47_182, k141_35_214, k141_14_71, k141_63_28, k141_36_257, k141_44_114, k141_63_66, k141_52_12, k141_52_13, k141_14_93, k141_58_142, k141_58_202, k141_47_35, k141_44_183, k141_63_60, k141_35_173, k141_58_73, k141_49_44, k141_63_99, k141_49_60, k141_44_15, k141_14_197, k141_14_198, k141_14_199, k141_49_47, k141_58_119, k141_36_24, k141_44_157, k141_10_17, k141_30_14, k141_14_355, k141_20_46, k141_47_114